Path2Models BMID000000141650: genome-scale metabolic model of Cyanothece sp. (strain PCC 8801)
Generated automatically from KEGG and MetaCyc with the SuBliMinaL Toolbox for the Path2Models project (PMID 24180668). The file also holds 1794 placeholder transport steps without genes, one for each metabolite, which are not listed.

The model has 1817 reactions, 3523 metabolites and 1481 genes. Metabolites by compartment: intracellular 1745, extracellular 1745, biomass 33.
The model assigns no subsystems; reactions are grouped by the KEGG pathway of their KEGG reaction, so a group may be only a fragment of its pathway. Arrows are two-way because the pipeline did not curate directions.

Subsystems (reactions, genes):
- Reactions with no subsystem: 688, 501
- Purine metabolism: 84, 110
- Porphyrin and chlorophyll metabolism: 71, 93
- Pyrimidine metabolism: 68, 70
- Arginine and proline metabolism: 53, 66
- Fatty acid biosynthesis: 49, 15
- Glycolysis / Gluconeogenesis: 40, 64
- Amino sugar and nucleotide sugar metabolism: 40, 61
- Pyruvate metabolism: 39, 57
- Cysteine and methionine metabolism: 35, 66
- Methane metabolism: 34, 67
- Glycine, serine and threonine metabolism: 32, 47
- Ubiquinone and other terpenoid-quinone biosynthesis: 30, 30
- Phenylalanine, tyrosine and tryptophan biosynthesis: 30, 41
- Alanine, aspartate and glutamate metabolism: 29, 47
- Glyoxylate and dicarboxylate metabolism: 28, 40
- Carotenoid biosynthesis: 27, 17
- Starch and sucrose metabolism: 26, 31
- Aminoacyl-tRNA biosynthesis: 26, 49
- Carbon fixation in photosynthetic organisms: 25, 49
- Citrate cycle (TCA cycle): 25, 25
- Carbon fixation pathways in prokaryotes: 24, 43
- Valine, leucine and isoleucine biosynthesis: 24, 20
- Pentose phosphate pathway: 23, 43
- Folate biosynthesis: 23, 28
- One carbon pool by folate: 21, 19
- Nitrogen metabolism: 21, 37
- Tryptophan metabolism: 21, 15
- Pantothenate and CoA biosynthesis: 20, 28
- Nicotinate and nicotinamide metabolism: 20, 29
- Glutathione metabolism: 19, 28
- Terpenoid backbone biosynthesis: 19, 24
- Tyrosine metabolism: 17, 13
- Biotin metabolism: 16, 13
- Glycerolipid metabolism: 15, 17
- Lysine biosynthesis: 15, 23
- Vitamin B6 metabolism: 15, 10
- Fructose and mannose metabolism: 14, 26
- Peptidoglycan biosynthesis: 14, 20
- Histidine metabolism: 14, 25
- Galactose metabolism: 13, 15
- Chlorocyclohexane and chlorobenzene degradation: 13, 10
- Valine, leucine and isoleucine degradation: 12, 9
- Phenylalanine metabolism: 12, 17
- Glycerophospholipid metabolism: 12, 16
- Riboflavin metabolism: 12, 14
- Sulfur metabolism: 11, 19
- Lipopolysaccharide biosynthesis: 11, 11
- Cyanoamino acid metabolism: 10, 8
- Chloroalkane and chloroalkene degradation: 10, 10
- Propanoate metabolism: 9, 12
- Biosynthesis of unsaturated fatty acids: 8, 12
- Butanoate metabolism: 8, 15
- Selenocompound metabolism: 8, 7
- Streptomycin biosynthesis: 8, 21
- Thiamine metabolism: 8, 11
- Inositol phosphate metabolism: 7, 12
- D-Glutamine and D-glutamate metabolism: 7, 17
- Aminobenzoate degradation: 6, 7
- Lipoic acid metabolism: 6, 4
- Taurine and hypotaurine metabolism: 5, 10
- C5-Branched dibasic acid metabolism: 5, 11
- beta-Alanine metabolism: 5, 7
- Isoquinoline alkaloid biosynthesis: 5, 7
- Retinol metabolism: 5, 7
- Pentose and glucuronate interconversions: 4, 7
- Fatty acid degradation: 4, 6
- Glucosinolate biosynthesis: 4, 3
- Betalain biosynthesis: 4, 2
- Phosphonate and phosphinate metabolism: 4, 7
- Polyketide sugar unit biosynthesis: 4, 13
- Arachidonic acid metabolism: 4, 4
- Nitrotoluene degradation: 4, 5
- Sesquiterpenoid and triterpenoid biosynthesis: 4, 5
- Benzoate degradation: 4, 3
- Ascorbate and aldarate metabolism: 3, 3
- Tropane, piperidine and pyridine alkaloid biosynthesis: 3, 5
- Phenylpropanoid biosynthesis: 3, 3
- Butirosin and neomycin biosynthesis: 3, 5
- Dioxin degradation: 3, 2
- Styrene degradation: 2, 3
- Fluorobenzoate degradation: 2, 3
- D-Alanine metabolism: 2, 5
- Toluene degradation: 2, 3
- Naphthalene degradation: 2, 1
- Steroid biosynthesis: 2, 3
- Sphingolipid metabolism: 2, 1
- Xylene degradation: 2, 2
- Biosynthesis of 12-, 14- and 16-membered macrolides: 2, 0
- Biosynthesis of siderophore group nonribosomal peptides: 1, 2
- Novobiocin biosynthesis: 1, 2
- Flavonoid biosynthesis: 1, 2
- Stilbenoid, diarylheptanoid and gingerol biosynthesis: 1, 2
- Indole alkaloid biosynthesis: 1, 2
- Benzoxazinoid biosynthesis: 1, 3
- Biosynthesis of vancomycin group antibiotics: 1, 3
- Tetracycline biosynthesis: 1, 4
- Aflatoxin biosynthesis: 1, 4
- Fatty acid elongation: 1, 1
- Zeatin biosynthesis: 1, 1
- N-Glycan biosynthesis: 1, 3
- Penicillin and cephalosporin biosynthesis: 1, 1
- Biosynthesis of ansamycins: 1, 1
- Limonene and pinene degradation: 1, 1
- Lysine degradation: 1, 1
- Biosynthesis of type II polyketide products: 1, 2
- Geraniol degradation: 1, 0
- Linoleic acid metabolism: 1, 3

Biomass reaction BIOMASS_REACTION: glycine + L-tyrosine zwitterion + L-aspartate(1-) + L-lysinium(1+) + L-threonine zwitterion + L-isoleucine zwitterion + L-leucine zwitterion + L-valine zwitterion + L-argininium(1+) + L-asparagine zwitterion + glutamate(1-) + L-glutamine zwitterion + L-proline + L-histidine zwitterion + L-alanine zwitterion + L-serine + L-cysteine zwitterion + L-methionine zwitterion + L-phenylalanine + L-tryptophan zwitterion + AMP + GMP(3-) + CMP + UMP(2-) + dAMP + dGMP(2-) + dCMP(2-) + dTMP + glycogen + ATP => ADP + phosphate + biomass